Nucleotide Metabolism in an organism or community that the file does not name
Subsystem of SRR9220228.asm1 (Gibbons-Lab/2021_microbiome_course_data), a genome-scale metabolic model of an organism or community that the file does not name. It holds 48 reactions and 20 genes.
The model file names no subsystems; reactions are grouped by the subsystem or pathway that their identifiers have in BiGG, VMH, KEGG or MetaCyc, so a group may be only a fragment of its pathway.

reaction | equation | compartment | EC | gene rule | PMID
ADK2: Adenylate kinase (Inorganic triphosphate) | AMP + Inorganic triphosphate ⇌ ADP + Diphosphate | cytosol | 2.7.4.3 | k141_69_100 | -
ADK2_1: Adenylate kinase (Inorganic triphosphate) | AMP + Inorganic triphosphate ⇌ ADP + Diphosphate | cytosol | - | k141_69_100 | -
ADPRDP_1: ADPribose diphosphatase | ADPribose + H2O → AMP + Alpha-D-Ribose 5-phosphate + 2 H+ | cytosol | - | k141_116_126 | -
AIRC4: NCAIR synthetase and NCAIR mutase | 5-amino-1-(5-phospho-D-ribosyl)imidazole + ATP + Bicarbonate → 5-amino-1-(5-phospho-D-ribosyl)imidazole-4-carboxylate + ADP + H+ + Phosphate | cytosol | - | k141_484_19 and k141_484_20 | -
ATPX5P: ATP pyridoxal 5'-phosphotransferase | ATP + Pyridoxamine → ADP + Pyridoxamine 5'-phosphate + H+ | cytosol | - | k141_147_272 | -
CBMKr2: Carbamate kinase | ATP + CO2 + Ammonium → ADP + Carbamoyl phosphate + 2 H+ | cytosol | - | k141_252_25 | -
ASPCT_2: Aspartate carbamoyltransferase | L-Aspartate + Carbamoyl phosphate → N-Carbamoyl-L-aspartate + H+ + Phosphate | cytosol | - | k141_496_38 | -
CDDTPP: DTTP cytidine 5'-phosphotransferase | Cytidine + DTTP ⇌ CMP + DTDP + H+ | cytosol | - | k141_425_346 | -
CTPS1: CTP synthase  NH3 | ATP + Ammonium + UTP → ADP + CTP + 2 H+ + Phosphate | cytosol | 6.3.4.2 | k141_299_42 | -
CYTDK1_1: Cytidine kinase (ATP) | ATP + Cytidine → ADP + CMP + H+ | cytosol | - | k141_425_346 | -
CYTDK2_1: Cytidine kinase (GTP) | Cytidine + GTP → CMP + GDP + H+ | cytosol | - | k141_425_346 | -
CYTK11_1: Cytidylate kinase (dCMP,dGTP) | Cytidine + DGTP ⇌ CMP + DGDP + H+ | cytosol | - | k141_425_346 | -
DACTPP: DATP cytidine 5'-phosphotransferase | Cytidine + DATP → CMP + DADP + H+ | cytosol | - | k141_425_346 | -
DAUPP: DATP uridine 5'-phosphotransferase | DATP + Uridine → DADP + UMP + H+ | cytosol | - | k141_425_346 | -
DCPP: DCTP cytidine 5'-phosphotransferase | Cytidine + DCTP → CMP + DCDP + H+ | cytosol | - | k141_425_346 | -
DGUPP: DGTP uridine 5'-phosphotransferase | DGTP + Uridine → DGDP + UMP + H+ | cytosol | - | k141_425_346 | -
DHORD6: Dihydoorotic acid dehydrogenase NAD | (S)-Dihydroorotate + NAD+ → H+ + NADH + Orotate | cytosol | - | k141_216_235 | -
DRBK_1: Deoxyribokinase | ATP + Deoxyribose → 2-Deoxy-D-ribose 5-phosphate + ADP + H+ | cytosol | - | k141_184_200 | -
DTUPP: DTTP uridine 5'-phosphotransferase | DTTP + Uridine → DTDP + UMP + H+ | cytosol | - | k141_425_346 | -
DUCYTP: DUTP cytidine 5'-phosphotransferase | Cytidine + DUTP → CMP + DUDP + H+ | cytosol | - | k141_425_346 | -
DUTPDP_1: DUTP diphosphatase | DUTP + H2O → DUMP + Diphosphate + H+ | cytosol | - | k141_184_84 | -
NTD1_1: 5'-nucleotidase (dUMP) | DUMP + H2O → Deoxyuridine + Phosphate | cytosol | - | k141_372_93 | -
DURIPP_1: Deoxyuridine phosphorylase | Deoxyuridine + Phosphate ⇌ 2-Deoxy-D-ribose 1-phosphate + Uracil | cytosol | - | k141_412_204 or k141_412_206 | -
PUNP2_1: Purine-nucleoside phosphorylase (Deoxyadenosine) | Deoxyadenosine + Phosphate ⇌ 2-Deoxy-D-ribose 1-phosphate + Adenine | cytosol | - | k141_412_204 | -
PUNP4_1: Purine-nucleoside phosphorylase (Deoxyguanosine) | Deoxyguanosine + Phosphate ⇌ 2-Deoxy-D-ribose 1-phosphate + Guanine | cytosol | - | k141_412_204 | -
PUNP6_1: Purine-nucleoside phosphorylase (Deoxyinosine) | Deoxyinosine + Phosphate ⇌ 2-Deoxy-D-ribose 1-phosphate + Hypoxanthine | cytosol | - | k141_412_204 | -
PUNP5_1: Purine-nucleoside phosphorylase (Inosine) | Inosine + Phosphate ⇌ Hypoxanthine + Alpha-D-Ribose 1-phosphate | cytosol | - | k141_412_204 | -
PUNP1_1: Purine-nucleoside phosphorylase (Adenosine) | Adenosine + Phosphate ⇌ Adenine + Alpha-D-Ribose 1-phosphate | cytosol | - | k141_412_204 | -
PUNP7_1: Purine-nucleoside phosphorylase (Xanthosine) | Phosphate + Xanthosine ⇌ Alpha-D-Ribose 1-phosphate + Xanthine | cytosol | - | k141_412_204 | -
PYNP1_1: Pyrimidine-nucleoside phosphorylase (cytosine) | Cytidine + Phosphate ⇌ Cytosine + Alpha-D-Ribose 1-phosphate | cytosol | - | k141_412_206 | -
DUUPP: DUTP uridine 5'-phosphotransferase | DUTP + Uridine → DUDP + UMP + H+ | cytosol | - | k141_425_346 | -
GLUTRS_3: Glutamyl-tRNA synthetase | ATP + L-Glutamate + TRNA (Glu) → AMP + L-Glutamyl-tRNA(Glu) + Diphosphate | cytosol | - | k141_147_1 | -
MCSNAH: 5-Methylcytosine aminohydrolase | 5-Methylcytosine + H2O + H+ → Ammonium + Thymine | cytosol | 3.5.4.1 | k141_229_29 or k141_454_30 | -
NTPP10_1: Nucleoside triphosphate pyrophosphorylase (ditp) | DITP(4-) + H2O → DIMP C10H12N4O7P + Diphosphate + H+ | cytosol | - | k141_485_58 | -
NTPP11_1: Nucleoside triphosphate pyrophosphorylase (xtp) | H2O + XTP → Diphosphate + Xanthosine 5'-phosphate + H+ | cytosol | - | k141_485_58 | -
NTPP1_1: Nucleoside triphosphate pyrophosphorylase (dgtp) | DGTP + H2O → DGMP + Diphosphate + H+ | cytosol | - | k141_485_58 | -
NTPP2_1: Nucleoside triphosphate pyrophosphorylase (gtp) | GTP + H2O → GMP + Diphosphate + H+ | cytosol | - | k141_485_58 | -
NTPP8_1: Nucleoside triphosphate pyrophosphorylase (utp) | H2O + UTP → Diphosphate + UMP + H+ | cytosol | - | k141_485_58 | -
NTPP9_1: Nucleoside triphosphate pyrophosphorylase (itp) | H2O + ITP → IMP + Diphosphate + H+ | cytosol | - | k141_485_58 | -
PUNP3_1: Purine-nucleoside phosphorylase (Guanosine) | Guanosine + Phosphate → Guanine + Alpha-D-Ribose 1-phosphate | cytosol | - | k141_412_204 | -
PYNP2r_1: Pyrimidine-nucleoside phosphorylase (uracil) | Phosphate + Uridine → Alpha-D-Ribose 1-phosphate + Uracil | cytosol | - | k141_412_206 | -
UCPP: UTP cytidine 5'-phosphotransferase | Cytidine + UTP → CMP + UDP + H+ | cytosol | - | k141_425_346 | -
UDCTPP: DCTP uridine 5'-phosphotransferase | DCTP + Uridine → DCDP + UMP + H+ | cytosol | - | k141_425_346 | -
UDUPP: UTP uridine 5'-phosphotransferase | Uridine + UTP → UDP + UMP + H+ | cytosol | - | k141_425_346 | -
URIK1_1: Uridine kinase (ATP:Uridine) | ATP + Uridine → ADP + UMP + H+ | cytosol | - | k141_425_346 | -
URIK2_1: Uridine kinase (GTP:Uridine) | GTP + Uridine → GDP + UMP + H+ | cytosol | - | k141_425_346 | -
URIK3_1: Uridine kinase (ITP:Uridine) | ITP + Uridine → IDP + UMP + H+ | cytosol | - | k141_425_346 | -
UUPP: ITP cytidine 5'-phosphotransferase | Cytidine + ITP → CMP + IDP + H+ | cytosol | - | k141_216_270 | -

Genes: k141_69_100, k141_116_126, k141_484_19, k141_484_20, k141_496_38, k141_147_272, k141_252_25, k141_425_346, k141_299_42, k141_216_235, k141_184_200, k141_412_204, k141_412_206, k141_184_84, k141_147_1, k141_229_29, k141_454_30, k141_372_93, k141_485_58, k141_216_270